Pathway: Biosynthesis of secondary metabolites - Austrofundulus limnaeus (annual killifish) (part 2 of 3)
KEGG pathway alim01110
Organism: Austrofundulus limnaeus (annual killifish) (Eukaryotes > Animals > Fishes > other Teleostei)
The steps and any description are KEGG's general ones. This genome's genes are matched to them by orthology.

[Further reactions]
- Oxaloacetate <=> Phosphoenolpyruvate. GTP + Oxaloacetate <=> GDP + Phosphoenolpyruvate + CO2 (R00431, EC 4.1.1.32). Catalysed by phosphoenolpyruvate carboxykinase (GTP): pck1 (106523357), pck2 (106529772).
- Oxaloacetate <=> Phosphoenolpyruvate. ITP + Oxaloacetate <=> IDP + Phosphoenolpyruvate + CO2 (R00726, EC 4.1.1.32). Catalysed by phosphoenolpyruvate carboxykinase (GTP): pck1, pck2.
- Sinapyl alcohol <=> Syringyl lignin (R03919, EC 1.11.1.7). Catalysed by peroxiredoxin 6: 106511319, 106521294, 106527596.
- 3,4-Dihydroxy-L-phenylalanine <=> Dopamine. 3,4-Dihydroxy-L-phenylalanine <=> Dopamine + CO2 (R02080, EC 4.1.1.28). Catalysed by aromatic-L-amino-acid/L-tryptophan decarboxylase: ddc.
- Dopamine <=> 3,4-Dihydroxyphenylacetaldehyde. Dopamine + H2O + Oxygen <=> 3,4-Dihydroxyphenylacetaldehyde + Ammonia + Hydrogen peroxide (R04300, EC 1.4.3.21, 1.4.3.4). Catalysed by monoamine oxidase: si:ch211-127i16.2 (106513569), 106533442, 106535012; primary-amine oxidase: aoc2 (106529052).
- L-Tyrosine <=> 3-(4-Hydroxyphenyl)pyruvate. L-Tyrosine + H2O + Oxygen <=> 3-(4-Hydroxyphenyl)pyruvate + Ammonia + Hydrogen peroxide (R00729, EC 1.4.3.2). Catalysed by L-amino-acid oxidase: 106522793, 106525020, 106525021, 106535079.
- L-Tyrosine <=> 3,4-Dihydroxy-L-phenylalanine. L-Tyrosine + Oxygen <=> 3,4-Dihydroxy-L-phenylalanine + H2O (R00731, EC 1.14.18.1). Catalysed by tyrosinase: 106514125, tyr (106517255).
- L-Tyrosine <=> 3-(4-Hydroxyphenyl)pyruvate. L-Tyrosine + 2-Oxoglutarate <=> 3-(4-Hydroxyphenyl)pyruvate + L-Glutamate (R00734, EC 2.6.1.1, 2.6.1.5). Catalysed by tyrosine aminotransferase: tat; aspartate aminotransferase, cytoplasmic: got1; aspartate aminotransferase, mitochondrial: got2.
- L-Tyrosine <=> Tyramine. L-Tyrosine <=> Tyramine + CO2 (R00736, EC 4.1.1.28). Catalysed by aromatic-L-amino-acid/L-tryptophan decarboxylase: ddc.
- Tyramine <=> Dopamine. Tyramine + Oxygen + NADH + H+ <=> Dopamine + NAD+ + H2O (R02383, EC 1.14.18.1). Catalysed by tyrosinase: 106514125, tyr.
- L-Tyrosine <=> 3,4-Dihydroxy-L-phenylalanine. L-Tyrosine + Tetrahydrobiopterin + Oxygen <=> 3,4-Dihydroxy-L-phenylalanine + 4a-Hydroxytetrahydrobiopterin (R07212, EC 1.14.16.2). Catalysed by tyrosine 3-monooxygenase: th (106515667), th2 (106530261).
- Coniferyl alcohol <=> Guaiacyl lignin (R02596, EC 1.11.1.7). Catalysed by peroxiredoxin 6: 106511319, 106521294, 106527596.
- 4-Coumaryl alcohol <=> p-Hydroxyphenyl lignin (R04007, EC 1.11.1.7). Catalysed by peroxiredoxin 6: 106511319, 106521294, 106527596.
- Dimethylallyl diphosphate <=> tRNA containing 6-isopentenyladenosine. Dimethylallyl diphosphate + tRNA adenine <=> Diphosphate + tRNA containing 6-isopentenyladenosine (R01122, EC 2.5.1.75). Catalysed by tRNA dimethylallyltransferase: trit1 (106526490).
- Menaquinone <=> Menaquinol. Menaquinone + H+ + NADH <=> Menaquinol + NAD+ (R02964, EC 1.6.5.2). Catalysed by NAD(P)H dehydrogenase (quinone): 106514977, 106532287, 106532441, 106532442, 106537117.
- Menaquinol <=> 2,3-Epoxymenaquinone. 2,3-Epoxymenaquinone + Gla protein + H2O <=> Menaquinol + Gla protein precursor + CO2 + Oxygen (R09991, EC 4.1.1.90). Catalysed by vitamin K-dependent gamma-carboxylase: ggcx (106514510).
- Menaquinone <=> 2,3-Epoxymenaquinone. 2,3-Epoxymenaquinone + Dithiothreitol <=> Menaquinone + Oxidized dithiothreitol + H2O (R09992, EC 1.17.4.4). Catalysed by vitamin-K-epoxide reductase (warfarin-sensitive): vkorc1 (106521363), vkorc1l1 (106525412).
- Phylloquinol <=> Phylloquinone. Phylloquinone + NADH + H+ <=> Phylloquinol + NAD+ (R03816, EC 1.6.5.2). Catalysed by NAD(P)H dehydrogenase (quinone): 106514977, 106532287, 106532441, 106532442, 106537117.
- Phylloquinone <=> Vitamin K1 epoxide. Phylloquinone + Oxidized dithiothreitol + H2O <=> Vitamin K1 epoxide + Dithiothreitol (R03511, EC 1.17.4.4). Catalysed by vitamin-K-epoxide reductase (warfarin-sensitive): vkorc1, vkorc1l1.
- Phylloquinol <=> Vitamin K1 epoxide. Gla protein + Vitamin K1 epoxide + H2O <=> Gla protein precursor + Phylloquinol + CO2 + Oxygen (R05144, EC 4.1.1.90). Catalysed by vitamin K-dependent gamma-carboxylase: ggcx.
- L-Histidine <=> Histamine. L-Histidine <=> Histamine + CO2 (R01167, EC 4.1.1.22). Catalysed by histidine decarboxylase: hdc (106530921).
- 2-Oxoglutarate <=> Succinyl-CoA. 2-Oxoglutarate + CoA + NAD+ <=> Succinyl-CoA + CO2 + NADH + H+ (R08549, EC 1.2.1.105). Catalysed by 2-oxoglutarate dehydrogenase E1 component: 106510856, 106530900; dihydrolipoyl dehydrogenase: dld; 2-oxoglutarate dehydrogenase E2 component (dihydrolipoamide succinyltransferase): dlst (106520407), 106525276.
- L-Glutamate <=> L-Glutamyl 5-phosphate. ATP + L-Glutamate <=> ADP + L-Glutamyl 5-phosphate (R00239, EC 2.7.2.11). Catalysed by delta-1-pyrroline-5-carboxylate synthetase: aldh18a1 (106516993), 106526533.
- L-Glutamate <=> N-Acetyl-L-glutamate. Acetyl-CoA + L-Glutamate <=> CoA + N-Acetyl-L-glutamate (R00259, EC 2.3.1.1). Catalysed by N-acetylglutamate synthase: nags (106525248).
- Uroporphyrinogen I <=> Coproporphyrinogen I. Uroporphyrinogen I <=> Coproporphyrinogen I + 4 CO2 (R04972, EC 4.1.1.37). Catalysed by uroporphyrinogen decarboxylase: urod.
- Coproporphyrinogen III <=> Coproporphyrin III. Coproporphyrinogen III + 3 Oxygen <=> Coproporphyrin III + 3 Hydrogen peroxide (R04178, EC 1.3.3.15). Catalysed by protoporphyrinogen/coproporphyrinogen III oxidase: ppox.
- Heme <=> Biliverdin. Heme + 3 [Reduced NADPH---hemoprotein reductase] + 3 Oxygen <=> Biliverdin + CO + Fe2+ + 3 [Oxidized NADPH---hemoprotein reductase] + 3 H2O (R00311, EC 1.14.14.18). Catalysed by heme oxygenase 1: hmox1b (106515235), hmox1a (106517871); heme oxygenase 2: hmox2b (106518701), 106532467.
- Heme <=> Heme O. Heme + H2O + trans,trans-Farnesyl diphosphate <=> Heme O + Diphosphate (R07411, EC 2.5.1.141). Catalysed by heme o synthase: 106535259, cox10 (106535274).
- Heme O <=> Heme A. Heme O + H2O + 2 Acceptor <=> Heme A + 2 Reduced acceptor (R07412, EC 1.17.99.9). Catalysed by heme a synthase: cox15 (106526398).
- 3-Phospho-D-glycerate <=> 3-Phospho-D-glyceroyl phosphate. ATP + 3-Phospho-D-glycerate <=> ADP + 3-Phospho-D-glyceroyl phosphate (R01512, EC 2.7.2.3). Catalysed by phosphoglycerate kinase: pgk1 (106532907).
- 3-Phospho-D-glycerate <=> 3-Phosphonooxypyruvate. 3-Phospho-D-glycerate + NAD+ <=> 3-Phosphonooxypyruvate + NADH + H+ (R01513, EC 1.1.1.95). Catalysed by D-3-phosphoglycerate dehydrogenase / 2-oxoglutarate reductase: phgdh (106512913).
- L-Serine <=> Pyruvate. L-Serine <=> Pyruvate + Ammonia (R00220, EC 4.3.1.17, 4.3.1.19). Catalysed by threonine dehydratase: 106534733; L-serine/L-threonine ammonia-lyase: sds (106520131), sdsl (106521220).
- L-Serine <=> O-Phospho-L-serine. O-Phospho-L-serine + H2O <=> L-Serine + Orthophosphate (R00582, EC 3.1.3.3). Catalysed by phosphoserine phosphatase: psph (106515471).
- O-Phospho-L-serine <=> 3-Phosphonooxypyruvate. O-Phospho-L-serine + 2-Oxoglutarate <=> 3-Phosphonooxypyruvate + L-Glutamate (R04173, EC 2.6.1.52). Catalysed by phosphoserine aminotransferase: psat1 (106519883).
- L-Serine <=> L-Cysteine. L-Serine + Hydrogen sulfide <=> L-Cysteine + H2O (R00891, EC 4.2.1.22). Catalysed by cystathionine beta-synthase: cbsb (106523943), 106531788.
- L-Serine <=> L-Cystathionine. L-Serine + L-Homocysteine <=> L-Cystathionine + H2O (R01290, EC 4.2.1.22). Catalysed by cystathionine beta-synthase: cbsb, 106531788.
- L-Cystathionine <=> L-Cysteine. L-Cystathionine + H2O <=> L-Cysteine + Ammonia + 2-Oxobutanoate (R01001, EC 4.4.1.1). Catalysed by cystathionine gamma-lyase: cth (106511325).
- L-Cystathionine <=> L-Homocysteine. L-Cystathionine + H2O <=> L-Homocysteine + Ammonia + Pyruvate (R01286, EC 4.4.1.13). Catalysed by kynurenine---oxoglutarate transaminase / cysteine-S-conjugate beta-lyase / glutamine---phenylpyruvate transaminase: kyat1 (106516294), 106523281, 106530762, 106536452.
- L-Homocysteine <=> L-Methionine. 5-Methyltetrahydrofolate + L-Homocysteine <=> Tetrahydrofolate + L-Methionine (R00946, EC 2.1.1.13). Catalysed by 5-methyltetrahydrofolate--homocysteine methyltransferase: mtr (106532145).
- 2-Oxo-5-methylthiopentanoic acid <=> Homomethionine. 2-Oxo-5-methylthiopentanoic acid + L-Amino acid <=> Homomethionine + 2-Oxo acid (R08622, EC 2.6.1.-). Catalysed by branched-chain amino acid aminotransferase: bcat2.
- L-Homocysteine <=> L-Methionine. Betaine + L-Homocysteine <=> N,N-Dimethylglycine + L-Methionine (R02821, EC 2.1.1.5). Catalysed by betaine-homocysteine S-methyltransferase: 106513660, 106532974.
- L-Homocysteine <=> L-Methionine. S-Methyl-L-methionine + L-Homocysteine <=> 2 L-Methionine (R11063, EC 2.1.1.10). Catalysed by homocysteine S-methyltransferase: zgc:172121 (106528000).
- D-Glycerate <=> 2-Phospho-D-glycerate. D-Glycerate + ATP <=> 2-Phospho-D-glycerate + ADP (R08572, EC 2.7.1.165). Catalysed by glycerate 2-kinase: glyctk (106516199).
- 2-Phospho-D-glycerate <=> Phosphoenolpyruvate. 2-Phospho-D-glycerate <=> Phosphoenolpyruvate + H2O (R00658, EC 4.2.1.11). Catalysed by enolase 1/2/3: 106511065, eno1b (106516070), eno2 (106519595), eno1a (106525975), 106529172; enolase 4: eno4 (106513819).
- 2-Phospho-D-glycerate <=> 3-Phospho-D-glycerate (R01518, EC 5.4.2.11). Catalysed by 2,3-bisphosphoglycerate-dependent phosphoglycerate mutase: pgam2 (106513534), pgam1 (106531088), 106531099; bisphosphoglycerate/phosphoglycerate mutase: bpgm (106525486).
- Ammonia <=> L-Glutamine. L-Glutamine + H2O <=> L-Glutamate + Ammonia (R00256, EC 3.5.1.2, 6.3.5.5). Catalysed by glutaminase: gls2b (106517652), 106519804, 106524245, glsb (106530558), glsa (106531437); carbamoyl-phosphate synthase / aspartate carbamoyltransferase / dihydroorotase: cad.
- L-Proline <=> (S)-1-Pyrroline-5-carboxylate. L-Proline + NAD+ <=> (S)-1-Pyrroline-5-carboxylate + NADH + H+ (R01248, EC 1.5.1.2). Catalysed by pyrroline-5-carboxylate reductase: pycr1b (106521451), pycr3 (106524201), 106533854.
- L-Proline <=> (S)-1-Pyrroline-5-carboxylate. L-Proline + NADP+ <=> (S)-1-Pyrroline-5-carboxylate + NADPH + H+ (R01251, EC 1.5.1.2). Catalysed by pyrroline-5-carboxylate reductase: pycr1b, pycr3, 106533854.
- L-Proline <=> (S)-1-Pyrroline-5-carboxylate. L-Proline + Quinone <=> (S)-1-Pyrroline-5-carboxylate + Hydroquinone (R01253, EC 1.5.5.2). Catalysed by proline dehydrogenase: prodha (106514456), prodhb (106519437).
- ATP + Glycerol <=> ADP + sn-Glycerol 3-phosphate (R00847, EC 2.7.1.30). Catalysed by glycerol kinase: gk (106522885), 106531235.
- ATP + Glycerone <=> ADP + Glycerone phosphate (R01011, EC 2.7.1.29). Catalysed by triose/dihydroxyacetone kinase / FAD-AMP lyase (cyclizing): tkfc (106519073).
- ADP <=> ATP. ATP + H2O <=> ADP + Orthophosphate (R00086, EC 3.6.1.15, 3.6.1.5, 3.6.1.-). Catalysed by adenosinetriphosphatase: entpd2 (106529423); apyrase: entpd3 (106514236), entpd1 (106516616); nucleoside-triphosphatase: ntpcr (106515863).
- ATP + 1-Acylglycerol <=> ADP + 1-Acyl-sn-glycerol 3-phosphate (R02757, EC 2.7.1.94). Catalysed by acylglycerol kinase: agk (106537174).
- Links 1-Acylglycerol and Glycerol. 1-Acylglycerol + H2O <=> Glycerol + Fatty acid (R01351, EC 3.1.1.23). Catalysed by acylglycerol lipase: mgll (106513085); abhydrolase domain-containing protein 16A: abhd16a (106521037).
- Links Glycerol and D-Glyceraldehyde. Glycerol + NAD+ <=> D-Glyceraldehyde + NADH + H+ (R01036, EC 1.1.1.21). Catalysed by aldehyde reductase: akr1b1.2 (106523520).
- Links D-Glyceraldehyde and D-Glycerate. D-Glyceraldehyde + NAD+ + H2O <=> D-Glycerate + NADH + H+ (R01752, EC 1.2.1.3). Catalysed by aldehyde dehydrogenase (NAD+): 106511146, 106512193, aldh3a2b, aldh16a1, aldh2, 106528325; aldehyde dehydrogenase family 9 member A1: aldh9a1b, aldh9a1a.1; aldehyde dehydrogenase family 7 member A1: aldh7a1.
- Links Glycerol and Triacylglycerol. Glycerol + Fatty acid <=> Triacylglycerol (R01350, EC 3.1.1.34). Catalysed by lipoprotein lipase: lpla (106521565), lpl2a (106521567).
- Links Triacylglycerol and 1,2-Diacyl-sn-glycerol. Triacylglycerol + H2O <=> 1,2-Diacyl-sn-glycerol + Fatty acid (R02250, EC 3.1.1.3). Catalysed by bile salt-stimulated lipase: 106513561, 106527805; patatin-like phospholipase domain-containing protein 3: pnpla3 (106525901); pancreatic lipase-related protein 1: 106523832; patatin-like phospholipase domain-containing protein 2: pnpla2 (106521184), pnpla1 (106522640), 106522811; hepatic triacylglycerol lipase: lipca (106531669); endothelial lipase: lipg (106519894).
- 1,2-Diacyl-sn-glycerol <=> Phosphatidate. Phosphatidate + H2O <=> 1,2-Diacyl-sn-glycerol + Orthophosphate (R02239, EC 3.1.3.4). Catalysed by phospholipid phosphatase: 106513684, plpp1a (106516240), 106521305, 106522610, 106525130, plpp2a (106528402), ppap2d (106529549), 106532348; phosphatidate phosphatase LPIN: zgc:123305 (106518372), lpin1 (106520053), lpin2 (106520957), lpin2 (106524519), lpin1a (106529568); diacylglycerol diphosphate phosphatase / phosphatidate phosphatase: plpp5 (106513636), plpp4 (106526523).
- Phosphatidylserine <=> Phosphatidylethanolamine. Phosphatidylserine <=> Phosphatidylethanolamine + CO2 (R02055, EC 4.1.1.65). Catalysed by phosphatidylserine decarboxylase: pisd (106534588).
- Phosphatidylethanolamine <=> Phosphatidate. Phosphatidylethanolamine + H2O <=> Ethanolamine + Phosphatidate (R02051, EC 3.1.4.4). Catalysed by phospholipase D1/2: 106516318, pld2 (106516375), pld1a (106525543), 106533758; phospholipase D3/4: pld4 (106525978), pld7 (106531707), pld3 (106536956).
- Phosphatidate <=> CDP-diacylglycerol. CTP + Phosphatidate <=> Diphosphate + CDP-diacylglycerol (R01799, EC 2.7.7.41). Catalysed by phosphatidate cytidylyltransferase: cds1 (106525436), cds2 (106535345).
- Phosphatidylcholine <=> Phosphatidate. Phosphatidylcholine + H2O <=> Phosphatidate + Choline (R01310, EC 3.1.4.4). Catalysed by phospholipase D1/2: 106516318, pld2, pld1a, 106533758; phospholipase D3/4: pld4, pld7, pld3.
- Phosphatidate <=> 1-Acyl-sn-glycerol 3-phosphate. Phosphatidate + CoA <=> 1-Acyl-sn-glycerol 3-phosphate + Acyl-CoA (R02241, EC 2.3.1.51). Catalysed by lysophosphatidate acyltransferase: agpat2 (106525214); lysocardiolipin and lysophospholipid acyltransferase: lclat1 (106518441); lysophospholipid acyltransferase 1/2: mboat1 (106521595), 106533614, 106535076; lysophosphatidic acid acyltransferase / lysophosphatidylinositol acyltransferase: agpat4 (106517986), agpat3 (106525756); lysophosphatidiate acyltransferase: agpat5 (106521664).
- 1,2-Diacyl-sn-glycerol <=> Phosphatidate. ATP + 1,2-Diacyl-sn-glycerol <=> ADP + Phosphatidate (R02240, EC 2.7.1.107). Catalysed by diacylglycerol kinase (ATP): 106510987, dgkab (106513277), dgkaa (106522970), dgki (106524437), dgke (106524486), dgkb (106524959), si:dkey-172j4.3 (106527195), dgkz (106527982), dgkq (106530290), dgkh (106531263), dgkd (106534434).
- Links Triacylglycerol and 1,2-Diacyl-sn-glycerol. Triacylglycerol + CoA <=> 1,2-Diacyl-sn-glycerol + Acyl-CoA (R02251, EC 2.3.1.20). Catalysed by diacylglycerol O-acyltransferase 1: dgat1a (106518138), dgat1b (106527102), 106536329; diacylglycerol O-acyltransferase 2: dgat2 (106517203), mogat3b (106535072).
- Phosphatidylcholine <=> (9Z,12Z,15Z)-Octadecatrienoic acid. Phosphatidylcholine + H2O <=> 1-Acyl-sn-glycero-3-phosphocholine + (9Z,12Z,15Z)-Octadecatrienoic acid (R07859, EC 3.1.1.4). Catalysed by secretory phospholipase A2: 106511958, pla2g1b (106513578), pla2g12b (106515935), pla2g12a (106517070), 106520127, 106521129, 106525211, 106526913, pla2g10 (106528583), proca1 (106528850), 106529959, 106529961, 106532685, 106537396; phospholipase B1, membrane-associated: 106518443, 106525691; cytosolic phospholipase A2: pla2g4ab (106516826), 106529930, 106529932; calcium-independent phospholipase A2: pla2g6 (106522507); HRAS-like suppressor 3: 106536320.
- Phosphatidylcholine <=> (9Z,12Z,15Z)-Octadecatrienoic acid. Phosphatidylcholine + H2O <=> 2-Acyl-sn-glycero-3-phosphocholine + (9Z,12Z,15Z)-Octadecatrienoic acid (R07860, EC 3.1.1.32). Catalysed by HRAS-like suppressor 3: 106536320.
- Phosphatidylethanolamine <=> 1,2-Diacyl-sn-glycerol. Phosphatidylethanolamine + H2O <=> 1,2-Diacyl-sn-glycerol + Ethanolamine phosphate (R02052, EC 3.1.4.62). Catalysed by sphingomyelin synthase / ceramide phosphoethanolamine synthase / phosphatidylethanolamine phospholipase C: sgms1 (106513491), sgms2a (106517063); ceramide phosphoethanolamine synthase / phosphatidylethanolamine phospholipase C: samd8b (106517010), 106521579.
- Phosphatidylethanolamine <=> Phosphatidyl-N-methylethanolamine. S-Adenosyl-L-methionine + Phosphatidylethanolamine <=> S-Adenosyl-L-homocysteine + Phosphatidyl-N-methylethanolamine (R02056, EC 2.1.1.17). Catalysed by phosphatidylethanolamine/phosphatidyl-N-methylethanolamine N-methyltransferase: pemt (106514274).
- Phosphatidyl-N-methylethanolamine <=> Phosphatidyl-N-dimethylethanolamine. S-Adenosyl-L-methionine + Phosphatidyl-N-methylethanolamine <=> S-Adenosyl-L-homocysteine + Phosphatidyl-N-dimethylethanolamine (R03424, EC 2.1.1.71). Catalysed by phosphatidylethanolamine/phosphatidyl-N-methylethanolamine N-methyltransferase: pemt.
- Phosphatidyl-N-dimethylethanolamine <=> Phosphatidylcholine. S-Adenosyl-L-methionine + Phosphatidyl-N-dimethylethanolamine <=> S-Adenosyl-L-homocysteine + Phosphatidylcholine (R01320, EC 2.1.1.71). Catalysed by phosphatidylethanolamine/phosphatidyl-N-methylethanolamine N-methyltransferase: pemt.
- Phosphatidylethanolamine <=> 1,2-Diacyl-sn-glycerol. CDP-ethanolamine + 1,2-Diacyl-sn-glycerol <=> CMP + Phosphatidylethanolamine (R02057, EC 2.7.8.1). Catalysed by ethanolaminephosphotransferase: selenoi (106534635); choline/ethanolamine phosphotransferase: cept1b (106522857).
- Phosphatidylserine <=> Phosphatidylethanolamine. Phosphatidylethanolamine + L-Serine <=> Phosphatidylserine + Ethanolamine (R07376, EC 2.7.8.29). Catalysed by phosphatidylserine synthase 2: ptdss2 (106534361).
- ADP <=> ATP. ATP + NDP <=> ADP + Nucleoside triphosphate (R00331, EC 2.7.4.6). Catalysed by nucleoside-diphosphate kinase: nme3 (106516475), 106524395, nme6 (106525289), nme7 (106527999), 106528082, nme4 (106528168); adenylate/nucleoside-diphosphate kinase: ak9 (106519767).
- L-Ornithine <=> L-Glutamate 5-semialdehyde. L-Ornithine + 2-Oxoglutarate <=> L-Glutamate 5-semialdehyde + L-Glutamate (R00667, EC 2.6.1.13). Catalysed by ornithine--oxo-acid transaminase: oat (106516596).
- L-Glutamate 5-semialdehyde <=> L-Glutamyl 5-phosphate. L-Glutamate 5-semialdehyde + Orthophosphate + NADP+ <=> L-Glutamyl 5-phosphate + NADPH + H+ (R03313, EC 1.2.1.41). Catalysed by delta-1-pyrroline-5-carboxylate synthetase: aldh18a1, 106526533.
- L-Ornithine <=> Putrescine. L-Ornithine <=> Putrescine + CO2 (R00670, EC 4.1.1.17). Catalysed by ornithine decarboxylase: odc1 (106518751).
- N-Methylputrescine <=> 1-Methylpyrrolinium. N-Methylputrescine + Oxygen + H+ <=> 1-Methylpyrrolinium + Hydrogen peroxide + Ammonia (R04027, EC 1.4.3.21). Catalysed by primary-amine oxidase: aoc2.
- S-Adenosylmethioninamine + Putrescine <=> Spermidine. S-Adenosylmethioninamine + Putrescine <=> 5'-Methylthioadenosine + Spermidine (R01920, EC 2.5.1.16). Catalysed by spermidine synthase: srm (106526419).
- sn-Glycerol 3-phosphate <=> Glycerone phosphate. sn-Glycerol 3-phosphate + NAD+ <=> Glycerone phosphate + NADH + H+ (R00842, EC 1.1.1.8). Catalysed by glycerol-3-phosphate dehydrogenase (NAD+): 106517656, 106522873, 106524249.
- sn-Glycerol 3-phosphate <=> Glycerone phosphate. sn-Glycerol 3-phosphate + FAD <=> Glycerone phosphate + FADH2 (R00848, EC 1.1.5.3). Catalysed by glycerol-3-phosphate dehydrogenase: gpd2 (106535816).
- sn-Glycerol 3-phosphate <=> 1-Acyl-sn-glycerol 3-phosphate. sn-Glycerol 3-phosphate + Acyl-CoA <=> 1-Acyl-sn-glycerol 3-phosphate + CoA (R00851, EC 2.3.1.15). Catalysed by glycerol-3-phosphate O-acyltransferase 1/2: gpat2 (106513611), gpam (106516985); glycerol-3-phosphate O-acyltransferase 3/4: gpat3 (106513796), agpat9l (106519908), gpat4 (106520151).
- D-Ribulose 5-phosphate <=> D-Xylulose 5-phosphate (R01529, EC 5.1.3.1). Catalysed by ribulose-phosphate 3-epimerase: rpe (106532437).
- 4-Hydroxy-3-polyprenylbenzoate <=> 3,4-Dihydroxy-5-polyprenylbenzoate. 4-Hydroxy-3-polyprenylbenzoate + 2 Reduced [2Fe-2S] ferredoxin + Oxygen + 2 H+ <=> 3,4-Dihydroxy-5-polyprenylbenzoate + 2 Oxidized [2Fe-2S] ferredoxin + H2O (R08770, EC 1.14.15.45). Catalysed by 4-hydroxy-3-polyprenylbenzoate 5-hydroxylase / 2-methoxy-6-polyprenylphenol 4-hydroxylase: coq6 (106520753).
- 3,4-Dihydroxy-5-polyprenylbenzoate <=> 3-Methoxy-4-hydroxy-5-polyprenylbenzoate. 3,4-Dihydroxy-5-polyprenylbenzoate + S-Adenosyl-L-methionine <=> 3-Methoxy-4-hydroxy-5-polyprenylbenzoate + S-Adenosyl-L-homocysteine (R08771, EC 2.1.1.114). Catalysed by polyprenyldihydroxybenzoate methyltransferase / 3-demethylubiquinol 3-O-methyltransferase: coq3 (106528267).
- 3-Methoxy-4-hydroxy-5-polyprenylbenzoate <=> 2-Polyprenyl-6-methoxyphenol. 3-Methoxy-4-hydroxy-5-polyprenylbenzoate <=> 2-Polyprenyl-6-methoxyphenol + CO2 (R08772, EC 4.1.1.130). Catalysed by 4-hydroxy-3-methoxy-5-polyprenylbenzoate decarboxylase: coq4 (106522827).
- 2-Polyprenyl-6-methoxyphenol <=> 2-Polyprenyl-6-methoxy-1,4-benzoquinone. 2-Polyprenyl-6-methoxyphenol + Oxygen <=> 2-Polyprenyl-6-methoxy-1,4-benzoquinone + H2O (R08773, EC 1.14.13.-). Catalysed by 4-hydroxy-3-polyprenylbenzoate 5-hydroxylase / 2-methoxy-6-polyprenylphenol 4-hydroxylase: coq6.
- 2-Polyprenyl-6-methoxy-1,4-benzoquinone <=> 2-Polyprenyl-3-methyl-6-methoxy-1,4-benzoquinone. 2-Polyprenyl-6-methoxy-1,4-benzoquinone + S-Adenosyl-L-methionine <=> 2-Polyprenyl-3-methyl-6-methoxy-1,4-benzoquinone + S-Adenosyl-L-homocysteine (R08774). Catalysed by 2-methoxy-6-polyprenyl-1,4-benzoquinol methylase: coq5.
- 2-Polyprenyl-3-methyl-6-methoxy-1,4-benzoquinone <=> 2-Polyprenyl-3-methyl-5-hydroxy-6-methoxy-1,4-benzoquinone. 2-Polyprenyl-3-methyl-6-methoxy-1,4-benzoquinone + Reduced acceptor + Oxygen <=> 2-Polyprenyl-3-methyl-5-hydroxy-6-methoxy-1,4-benzoquinone + Acceptor + H2O (R08775, EC 1.14.13.-). Catalysed by 3-demethoxyubiquinol 3-hydroxylase: coq7.
- 2-Polyprenyl-3-methyl-5-hydroxy-6-methoxy-1,4-benzoquinone <=> Ubiquinone. 2-Polyprenyl-3-methyl-5-hydroxy-6-methoxy-1,4-benzoquinone + S-Adenosyl-L-methionine <=> Ubiquinone + S-Adenosyl-L-homocysteine (R08781, EC 2.1.1.64). Catalysed by polyprenyldihydroxybenzoate methyltransferase / 3-demethylubiquinol 3-O-methyltransferase: coq3.
- 2-Polyprenyl-3-methyl-6-methoxy-1,4-benzoquinone <=> 2-Polyprenyl-3-methyl-5-hydroxy-6-methoxy-1,4-benzoquinone. 2-Polyprenyl-3-methyl-6-methoxy-1,4-benzoquinone + NADH + Oxygen <=> 2-Polyprenyl-3-methyl-5-hydroxy-6-methoxy-1,4-benzoquinone + NAD+ + H2O (R13408, EC 1.14.13.253). Catalysed by 3-demethoxyubiquinone 3-hydroxylase (NADH): coq7.
- D-Fructose 6-phosphate <=> D-Fructose 1,6-bisphosphate. ATP + D-Fructose 6-phosphate <=> ADP + D-Fructose 1,6-bisphosphate (R00756, EC 2.7.1.11). Catalysed by 6-phosphofructokinase 1: pfkmb (106518043), pfkpa (106521118), pfkla (106523337), 106525350, 106530247.
- D-Fructose 1,6-bisphosphate <=> Glycerone phosphate + D-Glyceraldehyde 3-phosphate (R01068, EC 4.1.2.13). Catalysed by fructose-bisphosphate aldolase, class I: aldocb (106514091), aldob (106517292), aldoca (106528826), 106536760.
- D-Glyceraldehyde 3-phosphate <=> Glycerone phosphate (R01015, EC 5.3.1.1). Catalysed by triosephosphate isomerase (TIM): tpi1a (106519593), tpi1 (106529170).
- D-Glyceraldehyde 3-phosphate <=> 3-Phospho-D-glyceroyl phosphate. D-Glyceraldehyde 3-phosphate + Orthophosphate + NAD+ <=> 3-Phospho-D-glyceroyl phosphate + NADH + H+ (R01061, EC 1.2.1.12). Catalysed by glyceraldehyde 3-phosphate dehydrogenase (phosphorylating): 106519604, gapdh (106520468); glyceraldehyde-3-phosphate dehydrogenase (phosphorylating), spermatogenic: gapdhs (106526031).
- D-Glyceraldehyde 3-phosphate + D-Fructose 6-phosphate <=> D-Erythrose 4-phosphate + D-Xylulose 5-phosphate. D-Fructose 6-phosphate + D-Glyceraldehyde 3-phosphate <=> D-Erythrose 4-phosphate + D-Xylulose 5-phosphate (R01067, EC 2.2.1.1). Catalysed by transketolase: tkt (106513066), tkta (106516187), tktb (106524027).
- D-Glyceraldehyde 3-phosphate + Sedoheptulose 7-phosphate <=> D-Xylulose 5-phosphate + D-Ribose 5-phosphate. Sedoheptulose 7-phosphate + D-Glyceraldehyde 3-phosphate <=> D-Ribose 5-phosphate + D-Xylulose 5-phosphate (R01641, EC 2.2.1.1). Catalysed by transketolase: tkt, tkta, tktb.
- D-Ribose 5-phosphate <=> 5-Phospho-alpha-D-ribose 1-diphosphate. ATP + D-Ribose 5-phosphate <=> AMP + 5-Phospho-alpha-D-ribose 1-diphosphate (R01049, EC 2.7.6.1). Catalysed by ribose-phosphate pyrophosphokinase: prps1b (106515951), prps2 (106525722).
- D-Ribose 5-phosphate <=> D-Ribulose 5-phosphate (R01056, EC 5.3.1.6). Catalysed by ribose 5-phosphate isomerase A: rpia (106523593).
- D-Glyceraldehyde 3-phosphate + Sedoheptulose 7-phosphate <=> D-Erythrose 4-phosphate + D-Fructose 6-phosphate. Sedoheptulose 7-phosphate + D-Glyceraldehyde 3-phosphate <=> D-Erythrose 4-phosphate + D-Fructose 6-phosphate (R08575, EC 2.2.1.2). Catalysed by transaldolase: taldo1 (106513004).
- D-Fructose 6-phosphate <=> D-Fructose 1,6-bisphosphate. D-Fructose 1,6-bisphosphate + H2O <=> D-Fructose 6-phosphate + Orthophosphate (R00762, EC 3.1.3.11). Catalysed by fructose-1,6-bisphosphatase I: 106510768, fbp2 (106510769), 106534770.
- L-2-Aminoadipate <=> 2-Oxoadipate. L-2-Aminoadipate + 2-Oxoglutarate <=> 2-Oxoadipate + L-Glutamate (R01939, EC 2.6.1.39). Catalysed by kynurenine/2-aminoadipate aminotransferase: aadat (106530442).
- 2-Oxoadipate <=> Glutaryl-CoA. 2-Oxoadipate + CoA + NAD+ <=> Glutaryl-CoA + CO2 + NADH + H+ (R01933, EC 1.2.1.-). Catalysed by dihydrolipoyl dehydrogenase: dld; 2-oxoglutarate dehydrogenase E2 component (dihydrolipoamide succinyltransferase): dlst, 106525276; 2-oxoadipate dehydrogenase E1 component: dhtkd1 (106523641).
- Glutaryl-CoA <=> Crotonoyl-CoA. Glutaryl-CoA + Electron-transferring flavoprotein <=> Crotonoyl-CoA + Reduced electron-transferring flavoprotein + CO2 (R02488, EC 1.3.8.6). Catalysed by glutaryl-CoA dehydrogenase: gcdh (106517829).
